rm_A_aegypti (natJimenez/eukaryo_methods): Primary bile acid biosynthesis
Organism: an organism or community that the file does not name
7 reactions and 4 genes.
The model file names no subsystems; reactions are grouped by the subsystem or pathway that their identifiers have in BiGG, VMH, KEGG or MetaCyc, so a group may be only a fragment of its pathway.

reaction | equation | compartment | EC | gene rule | PMID
(24R,25R)-3alpha,7alpha,12alpha,24-tetrahydroxy-5beta-cholestanoyl-CoA dehydrogenase | (24R,25R)-3alpha,7alpha,12alpha,24-tetrahydroxy-5beta-cholestanoyl CoA + NAD+ => 3alpha,7alpha,12alpha-trihydroxy-24-oxo-5-beta-cholestanoyl CoA + NADH + H+ | system | - | XP_021700316.1 or XP_021700317.1 | -
choloyl-CoA:propanoyl-CoA C-acyltransferase | coenzyme A + 3alpha,7alpha,12alpha-trihydroxy-24-oxo-5-beta-cholestanoyl CoA => choloyl-CoA + propanoyl-CoA | system | 2.3.1.176 | XP_001662127.2 | -
(25R)-3alpha,7alpha-dihydroxy-5beta-cholestanoyl-CoA racemase;x racemase;alpha-methylacyl-CoA racemase | (25S)-3alpha,7alpha-dihydroxy-5beta-cholestanoyl-CoA <=> (25R)-3alpha,7alpha-dihydroxy-5beta-cholestanoyl-CoA | system | 5.1.99.4 | XP_001656563.1 | -
(24E)-3alpha,7alpha,12alpha-trihydroxy-5beta-cholest-24-enoyl-CoA hydratase | (24R,25R)-3alpha,7alpha,12alpha,24-tetrahydroxy-5beta-cholestanoyl CoA <=> (24E)-3alpha,7alpha,12alpha-trihydroxy-5beta-cholest-24-enoyl-CoA + H2O | system | 4.2.1.107 | XP_021700316.1 or XP_021700317.1 | -
(24E)-3alpha,7alpha-dihydroxy-5beta-cholest-24-enoyl-CoA hydratase | (24E)-3alpha,7alpha-dihydroxy-5beta-cholest-24-enoyl-CoA + H2O => (24R,25R)-3alpha,7alpha,24-trihydroxy-5beta-cholestanoyl CoA | system | 4.2.1.107 | XP_021700316.1 or XP_021700317.1 | -
(24R,25R)-3alpha,7alpha,24-trihydroxy-5beta-cholestanoyl-CoA dehydrogenase | (24R,25R)-3alpha,7alpha,24-trihydroxy-5beta-cholestanoyl CoA + NAD+ => 3alpha,7alpha-dihydroxy-24-oxo-5beta-cholestanoyl CoA + NADH + H+ | system | - | XP_021700316.1 or XP_021700317.1 | -
(25R)-3alpha,7alpha,12alpha-trihydroxy-5beta-cholestanoyl-CoA racemase;alpha-methylacyl-CoA racemase;x racemase | (25S)-3alpha,7alpha,12alpha-trihydroxy-5beta-cholestanoyl-CoA <=> (25R)-3alpha,7alpha,12alpha-trihydroxy-5beta-cholestanoyl-CoA | system | 5.1.99.4 | XP_001656563.1 | -

Genes: XP_021700316.1, XP_021700317.1, XP_001656563.1, XP_001662127.2